One subsystem of AGORA2 Bacillus cereus IS845 00, a genome-scale metabolic model of Bacillus cereus IS845 00, version 2.01: 201 reactions and 86 genes (part 1 of 2).

1. 14-methyl-hexa-decanoyl-ACP[acyl-carrier-protein] transferase, EC 2.3.1.180
   14-methyl-hexa-decanoyl-ACP + Coenzyme A <-> acyl carrier protein + fa12coa,Anteiso-C17:0 CoA Anteisoheptadecanoyl-CoA  (cytosol)
   Genes: IGS_RS28410 or WP_000516951.1 or IGS_RS13490

2. 2-methylbutanoyl-CoA[acyl-carrier-protein] transferase, EC 2.3.1.180
   2-methylbutanoyl-CoA(4-) + acyl carrier protein <-> 2-methylbutanoyl-ACP,2-methylbutyryl-ACP + Coenzyme A  (cytosol)
   Genes: WP_000516951.1 or IGS_RS28410 or IGS_RS13490

3. 12-methyl-tetra-decanoyl-ACP[acyl-carrier-protein] transferase, EC 2.3.1.180
   12-methyl-tetra-decanoyl-ACP + Coenzyme A <-> acyl carrier protein + fa4coa,Anteiso-C15:0 CoA Anteisopentadecanoyl-CoA  (cytosol)
   Genes: IGS_RS28410 or WP_000516951.1 or IGS_RS13490

4. 2-methylpropionyl-CoA[acyl-carrier-protein] transferase, EC 2.3.1.180
   acyl carrier protein + isobutyryl-CoA(4-) <-> 2-methylpropionyl-ACP,isobutyryl-ACP + Coenzyme A  (cytosol)
   Genes: WP_000516951.1 or IGS_RS28410 or IGS_RS13490

5. 14-methyl-pentadecanoyl-ACP[acyl-carrier-protein] transferase, EC 2.3.1.180
   14-methyl-pentadecanoyl-ACP + Coenzyme A <-> acyl carrier protein + fa6coa,Iso-C16:0 CoA Isohexadecanoyl-CoA  (cytosol)
   Genes: IGS_RS13490 or IGS_RS28410 or WP_000516951.1

6. 15-methyl-hexa-decanoyl-ACP[acyl-carrier-protein] transferase, EC 2.3.1.180
   15-methyl-hexa-decanoyl-ACP + Coenzyme A <-> acyl carrier protein + fa11coa, Iso-C17:0 CoA Isoheptadecanoyl-CoA  (cytosol)
   Genes: IGS_RS13490 or WP_000516951.1 or IGS_RS28410

7. 13-methyl-tetra-decanoyl-ACP[acyl-carrier-protein] transferase, EC 2.3.1.180
   13-methyl-tetra-decanoyl-ACP + Coenzyme A <-> acyl carrier protein + fa3coa,Iso-C15:0 CoA Isopentadecanoyl-CoA  (cytosol)
   Genes: IGS_RS13490 or IGS_RS28410 or WP_000516951.1

8. 12-methyl-tridecanoyl-ACP[acyl-carrier-protein] transferase, EC 2.3.1.180
   12-methyl-tridecanoyl-ACP + Coenzyme A <-> acyl carrier protein + fa1coa,Iso-C14:0 CoA Isotetradecanoyl-CoA  (cytosol)
   Genes: IGS_RS13490 or WP_000516951.1 or IGS_RS28410

9. 3-methylbutanoyl-CoA[acyl-carrier-protein] transferase, EC 2.3.1.180
   acyl carrier protein + Isovaleryl-CoA <-> 3-methylbutanoyl-ACP,isovaleryl-ACP + Coenzyme A  (cytosol)
   Genes: WP_000516951.1 or IGS_RS28410 or IGS_RS13490

10. hexadecanoyl-ACP[acyl-carrier-protein] transferase, EC 2.3.1.180
   Coenzyme A + Palmitoyl-ACP (n-C16:0ACP) <-> acyl carrier protein + Palmitoyl-CoA (n-C16:0CoA)  (cytosol)
   Genes: IGS_RS13490 or WP_000516951.1 or IGS_RS28410

11. stearyl-ACP[acyl-carrier-protein] transferase, EC 2.3.1.180
   Coenzyme A + Octadecanoyl-ACP (n-C18:0ACP) <-> acyl carrier protein + Stearoyl-CoA (n-C18:0CoA)  (cytosol)
   Genes: IGS_RS13490 or IGS_RS28410 or WP_000516951.1

12. tetradecanoyl-ACP[acyl-carrier-protein] transferase, EC 2.3.1.180
   Coenzyme A + Myristoyl-ACP (n-C14:0ACP) <-> acyl carrier protein + Tetradecanoyl-CoA (n-C14:0CoA)  (cytosol)
   Genes: IGS_RS28410 or WP_000516951.1 or IGS_RS13490

13. myristoyl-1-acylglycerol-3-phosphate O-acyltransferase, EC 2.3.1.51
   1-tetradecanoyl-sn-glycerol 3-phosphate + Tetradecanoyl-CoA (n-C14:0CoA) -> Coenzyme A + 1,2-ditetradecanoyl-sn-glycerol 3-phosphate  (cytosol)
   Genes: IGS_RS08985 or WP_000616589.1 or IGS_RS21045 or WP_000277774.1

14. CDP-diacylglycerol synthetase (n-C14:0), EC 2.7.7.41
   CTP + proton + 1,2-ditetradecanoyl-sn-glycerol 3-phosphate -> CDP-1,2-ditetradecanoylglycerol + Diphosphate  (cytosol)
   Genes: IGS_RS13640 or WP_000813584.1

15. Phosphatidylglycerol synthase (n-C14:0), EC 2.7.8.5
   CDP-1,2-ditetradecanoylglycerol + Glycerol 3-phosphate -> CMP + proton + Phosphatidylglycerophosphate (ditetradecanoyl, n-C14:0)  (cytosol)
   Genes: WP_001052963.1 or IGS_RS13840

16. phosphatidylglycerol phosphate phosphatase (n-C14:0), EC 3.1.3.27
   Water + Phosphatidylglycerophosphate (ditetradecanoyl, n-C14:0) -> Phosphatidylglycerol (ditetradecanoyl, n-C14:0) + hydrogenphosphate  (cytosol)
   Genes: WP_000665103.1 or (IGS_RS04130 or IGS_RS20665 or WP_000868576.1 or IGS_RS23525)

17. myristoyl-cardiolipin synthase, EC 2.7.8.-
   2 Phosphatidylglycerol (ditetradecanoyl, n-C14:0) <-> cardiolipin (tetratetradecanoyl, n-C14:0) + Glycerol  (cytosol)
   Genes: IGS_RS26965 or IGS_RS11055 or IGS_RS07165 or IGS_RS25795 or IGS_RS28035 or IGS_RS23065

18. palmitoyl-cardiolipin synthase, EC 2.7.8.-
   2 Phosphatidylglycerol (dihexadecanoyl, n-C16:0) <-> cardiolipin (tetrahexadecanoyl, n-C16:0) + Glycerol  (cytosol)
   Genes: IGS_RS23065 or IGS_RS28035 or IGS_RS25795 or IGS_RS07165 or IGS_RS11055 or IGS_RS26965

19. stearoyl-cardiolipin synthase, EC 2.7.8.-
   2 Phosphatidylglycerol (dioctadecanoyl, n-C18:0) <-> cardiolipin (tetraoctadecanoyl, n-C18:0) + Glycerol  (cytosol)
   Genes: IGS_RS23065 or IGS_RS07165 or IGS_RS25795 or IGS_RS28035 or IGS_RS26965 or IGS_RS11055

20. anteisopentadecanoyl-cardiolipin synthase, EC 2.7.8.-
   2 Phosphatidylglycerol (12-methyl-tetradecanoyl, anteiso-C15) <-> cardiolipin (12-methyl-tetradecanoyl, anteiso-C15) + Glycerol  (cytosol)
   Genes: IGS_RS28035 or IGS_RS25795 or IGS_RS07165 or IGS_RS23065 or IGS_RS11055 or IGS_RS26965

21. anteisoheptadecanoyl-cardiolipin synthase, EC 2.7.8.-
   2 Phosphatidylglycerol (14-methyl-hexadecanoyl, anteiso-C17) <-> cardiolipin (14-methyl-hexadecanoyl, anteiso-C17) + Glycerol  (cytosol)
   Genes: IGS_RS07165 or IGS_RS28035 or IGS_RS25795 or IGS_RS23065 or IGS_RS26965 or IGS_RS11055

22. isotetradecanoyl-cardiolipin synthase, EC 2.7.8.-
   2 Phosphatidylglycerol (12-methyltridecanoyl, iso-C14) <-> cardiolipin (12-methyl-tridecanoyl, iso-C14) + Glycerol  (cytosol)
   Genes: IGS_RS11055 or IGS_RS26965 or IGS_RS25795 or IGS_RS28035 or IGS_RS07165 or IGS_RS23065

23. isopentadecanoyl-cardiolipin synthase, EC 2.7.8.-
   2 Phosphatidylglycerol (13-methyltetradecanoyl, iso-C15) <-> cardiolipin (13-methyl-tetradecanoyl, iso-C15) + Glycerol  (cytosol)
   Genes: IGS_RS23065 or IGS_RS07165 or IGS_RS25795 or IGS_RS28035 or IGS_RS26965 or IGS_RS11055

24. isohexadecanoyl-cardiolipin synthase, EC 2.7.8.-
   2 Phosphatidylglycerol (14-methylpentadecanoyl, iso-C16) <-> cardiolipin (14-methyl-pentadecanoyl, iso-C16) + Glycerol  (cytosol)
   Genes: IGS_RS23065 or IGS_RS07165 or IGS_RS28035 or IGS_RS25795 or IGS_RS26965 or IGS_RS11055

25. isoheptadecanoyl-cardiolipin synthase, EC 2.7.8.-
   2 Phosphatidylglycerol (15-methyl-hexadecanoyl, iso-C17) <-> cardiolipin (15-methyl-hexadecanoyl, iso-C17) + Glycerol  (cytosol)
   Genes: IGS_RS11055 or IGS_RS26965 or IGS_RS28035 or IGS_RS25795 or IGS_RS07165 or IGS_RS23065

26. Glycerol Kinase, EC 2.7.1.30
   ATP + Glycerol -> ADP + Glycerol 3-phosphate + proton  (cytosol)
   Genes: IGS_RS22285 or WP_000759995.1

27. glycerol-3-phosphate acyltransferase (C12:0), EC 2.3.1.15
   Dodecanoyl-ACP (n-C12:0ACP) + Glycerol 3-phosphate -> 1-acyl-sn-glycerol 3-phosphate(2-) + acyl carrier protein  (cytosol)
   Genes: (WP_000258965.1 or WP_000610862.1) or (IGS_RS13485 and IGS_RS14820)

28. 1-tetradecanoyl-sn-glycerol 3-phosphate O-acyltransferase (n-C12:0), EC 2.3.1.51
   1-acyl-sn-glycerol 3-phosphate(2-) + Dodecanoyl-ACP (n-C12:0ACP) -> acyl carrier protein + 1,2-didodecanoyl-sn-glycerol 3-phosphate  (cytosol)
   Genes: WP_000277774.1 or WP_000616589.1 or IGS_RS21045 or IGS_RS08985

29. CDP-diacylglycerol synthetase (n-C12:0), EC 2.7.7.41
   CTP + proton + 1,2-didodecanoyl-sn-glycerol 3-phosphate -> CDP-1,2-didodecanoylglycerol + Diphosphate  (cytosol)
   Genes: WP_000813584.1 or IGS_RS13640

30. Phosphatidylglycerol synthase (n-C12:0), EC 2.7.8.5
   CDP-1,2-didodecanoylglycerol + Glycerol 3-phosphate -> CMP + proton + Phosphatidylglycerophosphate (didodecanoyl, n-C12:0)  (cytosol)
   Genes: IGS_RS13840 or WP_001052963.1

31. phosphatidylglycerol phosphate phosphatase (n-C14:0), EC 3.1.3.27
   Water + Phosphatidylglycerophosphate (didodecanoyl, n-C12:0) -> Phosphatidylglycerol (didodecanoyl, n-C12:0) + hydrogenphosphate  (cytosol)
   Genes: WP_000665103.1 or (IGS_RS23525 or WP_000868576.1 or IGS_RS20665 or IGS_RS04130)

32. Phosphatidylserine syntase (n-C12:0), EC 2.7.8.8
   CDP-1,2-didodecanoylglycerol + L-serine -> CMP + proton + phosphatidylserine (didodecanoyl, n-C12:0)  (cytosol)
   Genes: IGS_RS21965 or WP_000285422.1 or WP_012580664.1 or IGS_RS24170

33. Phosphatidylserine decarboxylase (n-C12:0), EC 4.1.1.65
   proton + phosphatidylserine (didodecanoyl, n-C12:0) -> Carbon dioxide + phosphatidylethanolamine (didodecanoyl, n-C12:0)  (cytosol)
   Genes: IGS_RS02060

34. Lysophospholipase L1 (2-acylglycerophosphotidate, n-C12:0), EC 3.1.1.5
   1-acyl-sn-glycerol 3-phosphate(2-) + Water -> laurate + Glycerol 3-phosphate + proton  (cytosol)
   Genes: IGS_RS26095 or IGS_RS04120

35. glycerol-3-phosphate acyltransferase (C14:0), EC 2.3.1.15
   Glycerol 3-phosphate + Myristoyl-ACP (n-C14:0ACP) -> 1-tetradecanoyl-sn-glycerol 3-phosphate + acyl carrier protein  (cytosol)
   Genes: (WP_000610862.1 or WP_000258965.1) or (IGS_RS13485 and IGS_RS14820)

36. 1-tetradecanoyl-sn-glycerol 3-phosphate O-acyltransferase (n-C14:0), EC 2.3.1.51
   1-tetradecanoyl-sn-glycerol 3-phosphate + Myristoyl-ACP (n-C14:0ACP) -> acyl carrier protein + 1,2-ditetradecanoyl-sn-glycerol 3-phosphate  (cytosol)
   Genes: IGS_RS08985 or WP_000616589.1 or IGS_RS21045 or WP_000277774.1

37. Lysophospholipase L1 (2-acylglycerophosphotidate, n-C14:0), EC 3.1.1.5
   1-tetradecanoyl-sn-glycerol 3-phosphate + Water -> Glycerol 3-phosphate + proton + tetradecanoate (n-C14:0)  (cytosol)
   Genes: IGS_RS04120 or IGS_RS26095

38. glycerol-3-phosphate acyltransferase (C14:1), EC 2.3.1.15
   Glycerol 3-phosphate + cis-tetradec-7-enoyl-[acyl-carrier protein] (n-C14:1) -> 1-tetradec-7-enoyl-sn-glycerol 3-phosphate + acyl carrier protein  (cytosol)
   Genes: (WP_000258965.1 or WP_000610862.1) or (IGS_RS13485 and IGS_RS14820)

39. 1-tetradec-7-enoyl-sn-glycerol 3-phosphate O-acyltransferase (n-C14:1), EC 2.3.1.51
   1-tetradec-7-enoyl-sn-glycerol 3-phosphate + cis-tetradec-7-enoyl-[acyl-carrier protein] (n-C14:1) -> acyl carrier protein + 1,2-ditetradec-7-enoyl-sn-glycerol 3-phosphate  (cytosol)
   Genes: IGS_RS08985 or WP_000277774.1 or WP_000616589.1 or IGS_RS21045

40. CDP-diacylglycerol synthetase (n-C14:1), EC 2.7.7.41
   CTP + proton + 1,2-ditetradec-7-enoyl-sn-glycerol 3-phosphate -> CDP-1,2-ditetradec-7-enoylglycerol + Diphosphate  (cytosol)
   Genes: IGS_RS13640 or WP_000813584.1

41. Phosphatidylglycerol synthase (n-C14:1), EC 2.7.8.5
   CDP-1,2-ditetradec-7-enoylglycerol + Glycerol 3-phosphate -> CMP + proton + Phosphatidylglycerophosphate (ditetradec-7-enoyl, n-C14:1)  (cytosol)
   Genes: IGS_RS13840 or WP_001052963.1

42. phosphatidylglycerol phosphate phosphatase (n-C14:1), EC 3.1.3.27
   Water + Phosphatidylglycerophosphate (ditetradec-7-enoyl, n-C14:1) -> Phosphatidylglycerol (ditetradec-7-enoyl, n-C14:1) + hydrogenphosphate  (cytosol)
   Genes: WP_000665103.1 or (IGS_RS23525 or WP_000868576.1 or IGS_RS04130 or IGS_RS20665)

43. Phosphatidylserine syntase (n-C14:1), EC 2.7.8.8
   CDP-1,2-ditetradec-7-enoylglycerol + L-serine -> CMP + proton + phosphatidylserine (ditetradec-7-enoyl, n-C14:1)  (cytosol)
   Genes: WP_012580664.1 or IGS_RS24170 or IGS_RS21965 or WP_000285422.1

44. Phosphatidylserine decarboxylase (n-C14:1), EC 4.1.1.65
   proton + phosphatidylserine (ditetradec-7-enoyl, n-C14:1) -> Carbon dioxide + phosphatidylethanolamine (ditetradec-7-enoyl, n-C14:1)  (cytosol)
   Genes: IGS_RS02060

45. Lysophospholipase L1 (2-acylglycerophosphotidate, n-C14:1), EC 3.1.1.5
   1-tetradec-7-enoyl-sn-glycerol 3-phosphate + Water -> Glycerol 3-phosphate + proton + tetradecenoate (n-C14:1)  (cytosol)
   Genes: IGS_RS26095 or IGS_RS04120

46. glycerol-3-phosphate acyltransferase (C16:0), EC 2.3.1.15
   Glycerol 3-phosphate + Palmitoyl-ACP (n-C16:0ACP) -> 1-hexadecanoyl-sn-glycerol 3-phosphate + acyl carrier protein  (cytosol)
   Genes: (WP_000610862.1 or WP_000258965.1) or (IGS_RS13485 and IGS_RS14820)

47. palmitoyl-1-acylglycerol-3-phosphate O-acyltransferase, EC 2.3.1.51
   1-hexadecanoyl-sn-glycerol 3-phosphate + Palmitoyl-CoA (n-C16:0CoA) -> Coenzyme A + 1,2-dihexadecanoyl-sn-glycerol 3-phosphate  (cytosol)
   Genes: WP_000277774.1 or WP_000616589.1 or IGS_RS21045 or IGS_RS08985

48. CDP-diacylglycerol synthetase (n-C16:0), EC 2.7.7.41
   CTP + proton + 1,2-dihexadecanoyl-sn-glycerol 3-phosphate -> CDP-1,2-dihexadecanoylglycerol + Diphosphate  (cytosol)
   Genes: WP_000813584.1 or IGS_RS13640

49. Phosphatidylglycerol synthase (n-C16:0), EC 2.7.8.5
   CDP-1,2-dihexadecanoylglycerol + Glycerol 3-phosphate -> CMP + proton + Phosphatidylglycerophosphate (dihexadecanoyl, n-C16:0)  (cytosol)
   Genes: IGS_RS13840 or WP_001052963.1

50. phosphatidylglycerol phosphate phosphatase (n-C16:0), EC 3.1.3.27
   Water + Phosphatidylglycerophosphate (dihexadecanoyl, n-C16:0) -> Phosphatidylglycerol (dihexadecanoyl, n-C16:0) + hydrogenphosphate  (cytosol)
   Genes: WP_000665103.1 or (IGS_RS20665 or IGS_RS04130 or WP_000868576.1 or IGS_RS23525)

51. Phosphatidylserine syntase (n-C16:0), EC 2.7.8.8
   CDP-1,2-dihexadecanoylglycerol + L-serine -> CMP + proton + phosphatidylserine (dihexadecanoyl, n-C16:0)  (cytosol)
   Genes: WP_012580664.1 or IGS_RS24170 or IGS_RS21965 or WP_000285422.1

52. Phosphatidylserine decarboxylase (n-C16:0), EC 4.1.1.65
   proton + phosphatidylserine (dihexadecanoyl, n-C16:0) -> Carbon dioxide + phosphatidylethanolamine (dihexadecanoyl, n-C16:0)  (cytosol)
   Genes: IGS_RS02060

53. 1-hexadecanoyl-sn-glycerol 3-phosphate O-acyltransferase (n-C16:0), EC 2.3.1.51
   1-hexadecanoyl-sn-glycerol 3-phosphate + Palmitoyl-ACP (n-C16:0ACP) -> acyl carrier protein + 1,2-dihexadecanoyl-sn-glycerol 3-phosphate  (cytosol)
   Genes: WP_000277774.1 or WP_000616589.1 or IGS_RS21045 or IGS_RS08985

54. Lysophospholipase L1 (2-acylglycerophosphotidate, n-C16:0), EC 3.1.1.5
   1-hexadecanoyl-sn-glycerol 3-phosphate + Water -> Glycerol 3-phosphate + proton + Hexadecanoate (n-C16:0)  (cytosol)
   Genes: IGS_RS04120 or IGS_RS26095

55. glycerol-3-phosphate acyltransferase (C16:1), EC 2.3.1.15
   Glycerol 3-phosphate + cis-hexadec-9-enoyl-[acyl-carrier protein] (n-C16:1) -> 1-hexadec-9-enoyl-sn-glycerol 3-phosphate + acyl carrier protein  (cytosol)
   Genes: (WP_000258965.1 or WP_000610862.1) or (IGS_RS14820 and IGS_RS13485)

56. 1-hexadec-7-enoyl-sn-glycerol 3-phosphate O-acyltransferase (n-C16:1), EC 2.3.1.51
   1-hexadec-9-enoyl-sn-glycerol 3-phosphate + cis-hexadec-9-enoyl-[acyl-carrier protein] (n-C16:1) -> acyl carrier protein + 1,2-dihexadec-9-enoyl-sn-glycerol 3-phosphate  (cytosol)
   Genes: IGS_RS08985 or WP_000277774.1 or WP_000616589.1 or IGS_RS21045

57. CDP-diacylglycerol synthetase (n-C16:1), EC 2.7.7.41
   CTP + proton + 1,2-dihexadec-9-enoyl-sn-glycerol 3-phosphate -> CDP-1,2-dihexadec-9-enoylglycerol + Diphosphate  (cytosol)
   Genes: IGS_RS13640 or WP_000813584.1

58. Phosphatidylglycerol synthase (n-C16:1), EC 2.7.8.5
   CDP-1,2-dihexadec-9-enoylglycerol + Glycerol 3-phosphate -> CMP + proton + Phosphatidylglycerophosphate (dihexadec-9-enoyl, n-C16:1)  (cytosol)
   Genes: WP_001052963.1 or IGS_RS13840

59. phosphatidylglycerol phosphate phosphatase (n-C16:1), EC 3.1.3.27
   Water + Phosphatidylglycerophosphate (dihexadec-9-enoyl, n-C16:1) -> Phosphatidylglycerol (dihexadec-9-enoyl, n-C16:1) + hydrogenphosphate  (cytosol)
   Genes: WP_000665103.1 or (IGS_RS20665 or IGS_RS04130 or WP_000868576.1 or IGS_RS23525)

60. Phosphatidylserine syntase (n-C16:1), EC 2.7.8.8
   CDP-1,2-dihexadec-9-enoylglycerol + L-serine -> CMP + proton + phosphatidylserine (dihexadec-9-enoyl, n-C16:1)  (cytosol)
   Genes: IGS_RS21965 or WP_000285422.1 or WP_012580664.1 or IGS_RS24170

61. Phosphatidylserine decarboxylase (n-C16:1), EC 4.1.1.65
   proton + phosphatidylserine (dihexadec-9-enoyl, n-C16:1) -> Carbon dioxide + phosphatidylethanolamine (dihexadec-9enoyl, n-C16:1)  (cytosol)
   Genes: IGS_RS02060

62. Lysophospholipase L1 (2-acylglycerophosphotidate, n-C16:1), EC 3.1.1.5
   1-hexadec-9-enoyl-sn-glycerol 3-phosphate + Water -> Glycerol 3-phosphate + proton + Hexadecenoate (n-C16:1)  (cytosol)
   Genes: IGS_RS04120 or IGS_RS26095

63. glycerol-3-phosphate acyltransferase (C18:0), EC 2.3.1.15
   Glycerol 3-phosphate + Octadecanoyl-ACP (n-C18:0ACP) -> 1-octadecanoyl-sn-glycerol 3-phosphate + acyl carrier protein  (cytosol)
   Genes: (WP_000258965.1 or WP_000610862.1) or (IGS_RS13485 and IGS_RS14820)

64. stearoyl-1-acylglycerol-3-phosphate O-acyltransferase, EC 2.3.1.51
   1-octadecanoyl-sn-glycerol 3-phosphate + Stearoyl-CoA (n-C18:0CoA) -> Coenzyme A + 1,2-dioctadecanoyl-sn-glycerol 3-phosphate  (cytosol)
   Genes: IGS_RS08985 or IGS_RS21045 or WP_000616589.1 or WP_000277774.1

65. CDP-diacylglycerol synthetase (n-C18:0), EC 2.7.7.41
   CTP + proton + 1,2-dioctadecanoyl-sn-glycerol 3-phosphate -> CDP-1,2-dioctadecanoylglycerol + Diphosphate  (cytosol)
   Genes: IGS_RS13640 or WP_000813584.1

66. Phosphatidylglycerol synthase (n-C18:0), EC 2.7.8.5
   CDP-1,2-dioctadecanoylglycerol + Glycerol 3-phosphate -> CMP + proton + Phosphatidylglycerophosphate (dioctadecanoyl, n-C18:0)  (cytosol)
   Genes: IGS_RS13840 or WP_001052963.1

67. phosphatidylglycerol phosphate phosphatase (n-C18:0), EC 3.1.3.27
   Water + Phosphatidylglycerophosphate (dioctadecanoyl, n-C18:0) -> Phosphatidylglycerol (dioctadecanoyl, n-C18:0) + hydrogenphosphate  (cytosol)
   Genes: WP_000665103.1 or (IGS_RS23525 or WP_000868576.1 or IGS_RS04130 or IGS_RS20665)

68. Phosphatidylserine syntase (n-C18:0), EC 2.7.8.8
   CDP-1,2-dioctadecanoylglycerol + L-serine -> CMP + proton + phosphatidylserine (dioctadecanoyl, n-C18:0)  (cytosol)
   Genes: WP_012580664.1 or IGS_RS24170 or IGS_RS21965 or WP_000285422.1

69. Phosphatidylserine decarboxylase (n-C18:0), EC 4.1.1.65
   proton + phosphatidylserine (dioctadecanoyl, n-C18:0) -> Carbon dioxide + phosphatidylethanolamine (dioctadecanoyl, n-C18:0)  (cytosol)
   Genes: IGS_RS02060

70. Phosphatidate phosphatase (n-C18:0), EC 3.1.3.4
   Water + 1,2-dioctadecanoyl-sn-glycerol 3-phosphate -> 1,2-Diacyl-sn-glycerol (dioctadecanoyl, n-C18:0) + hydrogenphosphate  (cytosol)

71. diacylglycerol kinase (n-C18:0), EC 2.7.1.107
   1,2-Diacyl-sn-glycerol (dioctadecanoyl, n-C18:0) + ATP -> ADP + proton + 1,2-dioctadecanoyl-sn-glycerol 3-phosphate  (cytosol)
   Genes: WP_000715482.1 or WP_000977677.1 or IGS_RS01875 or WP_000085794.1

72. 1-octadecanoyl-sn-glycerol 3-phosphate O-acyltransferase (n-C18:0), EC 2.3.1.51
   1-octadecanoyl-sn-glycerol 3-phosphate + Octadecanoyl-ACP (n-C18:0ACP) -> acyl carrier protein + 1,2-dioctadecanoyl-sn-glycerol 3-phosphate  (cytosol)
   Genes: IGS_RS08985 or IGS_RS21045 or WP_000616589.1 or WP_000277774.1

73. Lysophospholipase L1 (2-acylglycerophosphotidate, n-C18:0), EC 3.1.1.5
   1-octadecanoyl-sn-glycerol 3-phosphate + Water -> Glycerol 3-phosphate + proton + octadecanoate (n-C18:0)  (cytosol)
   Genes: IGS_RS26095 or IGS_RS04120

74. glycerol-3-phosphate acyltransferase (C18:1), EC 2.3.1.15
   Glycerol 3-phosphate + cis-octadec-11-enoyl-[acyl-carrier protein] (n-C18:1) -> 1-octadec-11-enoyl-sn-glycerol 3-phosphate + acyl carrier protein  (cytosol)
   Genes: (WP_000610862.1 or WP_000258965.1) or (IGS_RS13485 and IGS_RS14820)

75. 1-octadec-7-enoyl-sn-glycerol 3-phosphate O-acyltransferase (n-C18:1), EC 2.3.1.51
   1-octadec-11-enoyl-sn-glycerol 3-phosphate + cis-octadec-11-enoyl-[acyl-carrier protein] (n-C18:1) -> acyl carrier protein + 1,2-dioctadec-11-enoyl-sn-glycerol 3-phosphate  (cytosol)
   Genes: IGS_RS08985 or WP_000616589.1 or IGS_RS21045 or WP_000277774.1

76. CDP-diacylglycerol synthetase (n-C18:1), EC 2.7.7.41
   CTP + proton + 1,2-dioctadec-11-enoyl-sn-glycerol 3-phosphate -> CDP-1,2-dioctadec-11-enoylglycerol + Diphosphate  (cytosol)
   Genes: IGS_RS13640 or WP_000813584.1

77. Phosphatidylglycerol synthase (n-C18:1), EC 2.7.8.5
   CDP-1,2-dioctadec-11-enoylglycerol + Glycerol 3-phosphate -> CMP + proton + Phosphatidylglycerophosphate (dioctadec-11-enoyl, n-C18:1)  (cytosol)
   Genes: WP_001052963.1 or IGS_RS13840

78. phosphatidylglycerol phosphate phosphatase (n-C18:1), EC 3.1.3.27
   Water + Phosphatidylglycerophosphate (dioctadec-11-enoyl, n-C18:1) -> Phosphatidylglycerol (dioctadec-11-enoyl, n-C18:1) + hydrogenphosphate  (cytosol)
   Genes: WP_000665103.1 or (IGS_RS23525 or WP_000868576.1 or IGS_RS20665 or IGS_RS04130)

79. Phosphatidylserine syntase (n-C18:1), EC 2.7.8.8
   CDP-1,2-dioctadec-11-enoylglycerol + L-serine -> CMP + proton + phosphatidylserine (dioctadec-11-enoyl, n-C18:1)  (cytosol)
   Genes: WP_000285422.1 or IGS_RS21965 or IGS_RS24170 or WP_012580664.1

80. Phosphatidylserine decarboxylase (n-C18:1), EC 4.1.1.65
   proton + phosphatidylserine (dioctadec-11-enoyl, n-C18:1) -> Carbon dioxide + phosphatidylethanolamine (dioctadec-11-enoyl, n-C18:1)  (cytosol)
   Genes: IGS_RS02060

81. Lysophospholipase L1 (2-acylglycerophosphotidate, n-C18:1), EC 3.1.1.5
   1-octadec-11-enoyl-sn-glycerol 3-phosphate + Water -> Glycerol 3-phosphate + proton + octadecenoate (n-C18:1)  (cytosol)
   Genes: IGS_RS04120 or IGS_RS26095

82. anteisopentadecanoyl-glycerol-3-phosphate O-acyltransferase, EC 2.3.1.15
   fa4coa,Anteiso-C15:0 CoA Anteisopentadecanoyl-CoA + Glycerol 3-phosphate + proton -> 1-anteisopentadecanoyl-sn-glycerol 3-phosphate (12-methyl-tetradecanoyl, anteiso-C15) + Coenzyme A  (cytosol)
   Genes: (WP_000258965.1 or WP_000610862.1) or (IGS_RS14820 and IGS_RS13485)

83. anteisopentadecanoyl-1-acylglycerol-3-phosphate O-acyltransferase, EC 2.3.1.51
   1-anteisopentadecanoyl-sn-glycerol 3-phosphate (12-methyl-tetradecanoyl, anteiso-C15) + fa4coa,Anteiso-C15:0 CoA Anteisopentadecanoyl-CoA -> Coenzyme A + proton + 1,2-dianteisopentadecanoyl-sn-glycerol 3-phosphate (12-methyl-tetradecanoyl, anteiso-C15)  (cytosol)
   Genes: WP_000616589.1 or IGS_RS21045 or WP_000277774.1 or IGS_RS08985

84. anteisopentadecanoyl-phosphatidate cytidylyltransferase, EC 2.7.7.41
   CTP + proton + 1,2-dianteisopentadecanoyl-sn-glycerol 3-phosphate (12-methyl-tetradecanoyl, anteiso-C15) -> CDP-1,2-dianteisopentadecanoylglycerol (12-methyl-tetradecanoyl, anteiso-C15) + Diphosphate  (cytosol)
   Genes: IGS_RS13640 or WP_000813584.1

85. anteisopentadecanoyl-CDPdiacylglycerolsn-glycerol-3-phosphate 3-phosphatidyltransferase, EC 2.7.8.5
   CDP-1,2-dianteisopentadecanoylglycerol (12-methyl-tetradecanoyl, anteiso-C15) + Glycerol 3-phosphate -> CMP + proton + Phosphatidylglycerophosphate (12-methyl-tetradecanoyl, anteiso-C15)  (cytosol)
   Genes: WP_001052963.1 or IGS_RS13840

86. anteisopentadecanoyl-Phosphatidylglycerophosphate phosphohydrolase, EC 3.1.3.27
   Water + Phosphatidylglycerophosphate (12-methyl-tetradecanoyl, anteiso-C15) -> Phosphatidylglycerol (12-methyl-tetradecanoyl, anteiso-C15) + hydrogenphosphate  (cytosol)
   Genes: WP_000665103.1 or (IGS_RS04130 or IGS_RS20665 or WP_000868576.1 or IGS_RS23525)

87. anteisopentadecanoyl-CDPdiacylglycerol-serine O-phosphatidyltransferase, EC 2.7.8.8
   CDP-1,2-dianteisopentadecanoylglycerol (12-methyl-tetradecanoyl, anteiso-C15) + L-serine -> CMP + proton + Phosphatidylserine (12-methyl-tetradecanoyl, anteiso-C15)  (cytosol)
   Genes: WP_012580664.1 or IGS_RS24170 or IGS_RS21965 or WP_000285422.1

88. anteisopentadecanoyl-phosphatidylserine decarboxylase, EC 4.1.1.65
   proton + Phosphatidylserine (12-methyl-tetradecanoyl, anteiso-C15) -> Carbon dioxide + Phosphatidylethanolamine (12-methyl-tetradecanoyl, anteiso-C15)  (cytosol)
   Genes: IGS_RS02060

89. anteisoheptadecanoyl-glycerol-3-phosphate O-acyltransferase, EC 2.3.1.15
   fa12coa,Anteiso-C17:0 CoA Anteisoheptadecanoyl-CoA + Glycerol 3-phosphate -> 1-anteisoheptadecanoyl-sn-glycerol 3-phosphate (14-methyl-hexadecanoyl, anteiso-C17) + Coenzyme A  (cytosol)
   Genes: (WP_000258965.1 or WP_000610862.1) or (IGS_RS13485 and IGS_RS14820)

90. anteisoheptadecanoyl-1-acylglycerol-3-phosphate O-acyltransferase, EC 2.3.1.51
   1-anteisoheptadecanoyl-sn-glycerol 3-phosphate (14-methyl-hexadecanoyl, anteiso-C17) + fa12coa,Anteiso-C17:0 CoA Anteisoheptadecanoyl-CoA -> Coenzyme A + 1,2-dianteisoheptadecanoyl-sn-glycerol 3-phosphate (14-methyl-hexadecanoyl, anteiso-C17)  (cytosol)
   Genes: IGS_RS21045 or WP_000616589.1 or WP_000277774.1 or IGS_RS08985

91. anteisoheptadecanoyl-phosphatidate cytidylyltransferase, EC 2.7.7.41
   CTP + proton + 1,2-dianteisoheptadecanoyl-sn-glycerol 3-phosphate (14-methyl-hexadecanoyl, anteiso-C17) -> CDP-1,2-dianteisoheptadecanoylglycerol (14-methyl-hexadecanoyl, anteiso-C17) + Diphosphate  (cytosol)
   Genes: WP_000813584.1 or IGS_RS13640

92. anteisoheptadecanoyl-CDPdiacylglycerolsn-glycerol-3-phosphate 3-phosphatidyltransferase, EC 2.7.8.5
   CDP-1,2-dianteisoheptadecanoylglycerol (14-methyl-hexadecanoyl, anteiso-C17) + Glycerol 3-phosphate -> CMP + proton + Phosphatidylglycerophosphate (14-methyl-hexadecanoyl, anteiso-C17)  (cytosol)
   Genes: WP_001052963.1 or IGS_RS13840

93. anteisoheptadecanoyl-Phosphatidylglycerophosphate phosphohydrolase, EC 3.1.3.27
   Water + Phosphatidylglycerophosphate (14-methyl-hexadecanoyl, anteiso-C17) -> Phosphatidylglycerol (14-methyl-hexadecanoyl, anteiso-C17) + hydrogenphosphate  (cytosol)
   Genes: WP_000665103.1 or (IGS_RS20665 or IGS_RS04130 or IGS_RS23525 or WP_000868576.1)

94. anteisoheptadecanoyl-CDPdiacylglycerol-serine O-phosphatidyltransferase, EC 2.7.8.8
   CDP-1,2-dianteisoheptadecanoylglycerol (14-methyl-hexadecanoyl, anteiso-C17) + L-serine -> CMP + proton + Phosphatidylserine (14-methyl-hexadecanoyl, anteiso-C17)  (cytosol)
   Genes: WP_012580664.1 or IGS_RS24170 or IGS_RS21965 or WP_000285422.1

95. anteisoheptadecanoyl-phosphatidylserine decarboxylase, EC 4.1.1.65
   proton + Phosphatidylserine (14-methyl-hexadecanoyl, anteiso-C17) -> Carbon dioxide + Phosphatidylethanolamine (14-methyl-hexadecanoyl, anteiso-C17)  (cytosol)
   Genes: IGS_RS02060

96. anteisoheptadecanoyl-phosphatidic acid phosphatase, EC 3.1.3.4
   Water + 1,2-dianteisoheptadecanoyl-sn-glycerol 3-phosphate (14-methyl-hexadecanoyl, anteiso-C17) -> 1,2-Dianteisoheptadecanoyl-sn-glycerol + hydrogenphosphate  (cytosol)

97. anteisoheptadecanoyl-UDP-glucosyltransferase (monoglucosyl)
   1,2-Dianteisoheptadecanoyl-sn-glycerol + UDPglucose <-> proton + Monoglucosyl-1,2 dianteisoheptadecanoylglycerol + UDP  (cytosol)
   Genes: IGS_RS10430

98. anteisoheptadecanoyl-UDP-glucosyltransferase (diglucosyl)
   Monoglucosyl-1,2 dianteisoheptadecanoylglycerol + UDPglucose <-> Diglucosyl-1,2 dianteisoheptadecanoylglycerol + proton + UDP  (cytosol)
   Genes: IGS_RS10430

99. anteisoheptadecanoyl-Diacylglycerol kinase, EC 2.7.1.107
   1,2-Dianteisoheptadecanoyl-sn-glycerol + ATP -> ADP + proton + 1,2-dianteisoheptadecanoyl-sn-glycerol 3-phosphate (14-methyl-hexadecanoyl, anteiso-C17)  (cytosol)
   Genes: WP_000977677.1 or IGS_RS01875 or WP_000085794.1 or WP_000715482.1

100. isotetradecanoyl-glycerol-3-phosphate O-acyltransferase, EC 2.3.1.15
   Glycerol 3-phosphate + proton + fa1coa,Iso-C14:0 CoA Isotetradecanoyl-CoA -> 1-isotetradecanoyl-sn-glycerol 3-phosphate (12-methyl-tridecanoyl, iso-C14) + Coenzyme A  (cytosol)
   Genes: (WP_000258965.1 or WP_000610862.1) or (IGS_RS14820 and IGS_RS13485)

Subsystem: Glycerophospholipid metabolism